Pyruvate metabolism in Lactobacillus delbrueckii subsp. indicus
Subsystem of Lactobacillus delbrueckii subsp. indicus strain JCM 15610 (Tjmoutinho/Lactobacillus), a genome-scale metabolic model of Lactobacillus delbrueckii subsp. indicus. It holds 8 reactions and 14 genes.
The model file names no subsystems; reactions are grouped by the subsystem or pathway that their identifiers have in BiGG, VMH, KEGG or MetaCyc, so a group may be only a fragment of its pathway.

reaction | equation | compartment | EC | gene rule | PMID
(R)-Lactate:ferricytochrome-c 2-oxidoreductase | 2 Cytochrome c3+ + D-Lactate ⇌ Pyruvate + 2 H+ + 2 Cytochrome c2+ | cytosol | 1.1.2.4 | 249265_._3_._peg_._1774 or 249265_._3_._peg_._745 or 249265_._3_._peg_._917 or 249265_._3_._peg_._97 | -
Pyruvate:oxygen 2-oxidoreductase (phosphorylating) | O2 + Phosphate + Pyruvate + H+ → CO2 + H2O2 + Acetylphosphate | cytosol | 1.2.3.3 | 249265_._3_._peg_._1 or 249265_._3_._peg_._1395 or 249265_._3_._peg_._1396 or 249265_._3_._peg_._1961 | -
diphosphate:acetate phosphotransferase | PPi + Acetate ⇌ Phosphate + Acetylphosphate | cytosol | 2.7.2.12 | 249265_._3_._peg_._1637 | -
ATP:pyruvate,water phosphotransferase | H2O + ATP + Pyruvate → Phosphate + AMP + Phosphoenolpyruvate + 3 H+ | cytosol | 2.7.9.2 | 249265_._3_._peg_._1399 | -
phosphate:oxaloacetate carboxy-lyase (adding phosphate;phosphoenolpyruvate-forming) | Phosphate + Oxaloacetate + H+ ⇌ H2O + CO2 + Phosphoenolpyruvate | cytosol | 4.1.1.31 | 249265_._3_._peg_._475 | -
(R)-Lactate:NAD+ oxidoreductase | NAD + D-Lactate ⇌ NADH + Pyruvate + H+ | cytosol | 1.1.1.28 | (249265_._3_._peg_._1774 or 249265_._3_._peg_._745 or 249265_._3_._peg_._917 or 249265_._3_._peg_._97) or (249265_._3_._peg_._1774 or 249265_._3_._peg_._745 or 249265_._3_._peg_._917 or 249265_._3_._peg_._97) | -
(S)-Lactate:ferricytochrome-c 2-oxidoreductase | 2 Cytochrome c3+ + L-Lactate ⇌ Pyruvate + 2 H+ + 2 Cytochrome c2+ | cytosol | 1.1.2.3 | 249265_._3_._peg_._116 or 249265_._3_._peg_._89 | -
oxaloacetate carboxy-lyase (pyruvate-forming) | Oxaloacetate + H+ → CO2 + Pyruvate | cytosol | 1.1.1.38, 1.1.1.40, 4.1.1.112 | 249265_._3_._peg_._905 | -

Genes: 249265_._3_._peg_._1, 249265_._3_._peg_._1395, 249265_._3_._peg_._1396, 249265_._3_._peg_._1961, 249265_._3_._peg_._1774, 249265_._3_._peg_._745, 249265_._3_._peg_._917, 249265_._3_._peg_._97, 249265_._3_._peg_._1399, 249265_._3_._peg_._475, 249265_._3_._peg_._905, 249265_._3_._peg_._116, 249265_._3_._peg_._89, 249265_._3_._peg_._1637